One subsystem of model_updatedBiggDatabase (BioSystemsUM/bit-analysis), a genome-scale metabolic model of an organism or community that the file does not name: 415 reactions and 60 genes (part 1 of 3).
The model file names no subsystems; reactions are grouped by the subsystem or pathway that their identifiers have in BiGG, VMH, KEGG or MetaCyc, so a group may be only a fragment of its pathway.

1. atp c+h2o c+malthx e→adp c+h c+malthx c+pi c
   malthx e Maltohexaose [extracellular space] + atp c ATP C10H12N5O13P3 [cytosol] + h2o c H2O H2O [cytosol] → pi c Phosphate [cytosol] + adp c ADP C10H12N5O10P2 [cytosol] + h c H+ [cytosol] + malthx c Maltohexaose [cytosol]

2. adp c+pi c+3.0h e⇌atp c+2.0h c+h2o c
   pi c Phosphate [cytosol] + adp c ADP C10H12N5O10P2 [cytosol] + 3 h e H+ [extracellular space] ⇌ 2 h c H+ [cytosol] + atp c ATP C10H12N5O13P3 [cytosol] + h2o c H2O H2O [cytosol]

3. h e+lcts e⇌h c+lcts c
   h e H+ [extracellular space] + lcts e Lactose C12H22O11 [extracellular space] ⇌ lcts c Lactose C12H22O11 [cytosol] + h c H+ [cytosol]

4. h e+thr L e⇌h c+thr L c
   thr L e L-Threonine [extracellular space] + h e H+ [extracellular space] ⇌ thr L c L-Threonine [cytosol] + h c H+ [cytosol]

5. h c+2mpa c⇌h e+2mpa e
   2mpa c 2 methylpropanoic acid [cytosol] + h c H+ [cytosol] ⇌ 2mpa e 2 methylpropanoic acid [extracellular space] + h e H+ [extracellular space]

6. 2mpa_e⇌
   2mpa e 2 methylpropanoic acid [extracellular space] → 2mpa_e_2 methylpropanoic acid_C4H7O2 [outside]

7. h e+oxa e→h c+oxa c
   oxa e Oxalate [extracellular space] + h e H+ [extracellular space] → oxa c Oxalate [cytosol] + h c H+ [cytosol]

8. ac e+h e⇌ac c+h c
   ac e Acetate [extracellular space] + h e H+ [extracellular space] ⇌ ac c Acetate [cytosol] + h c H+ [cytosol]

9. cu2 c+h e⇌h c+cu2 e
   cu2 c Copper [cytosol] + h e H+ [extracellular space] ⇌ h c H+ [cytosol] + cu2 e Copper [extracellular space]

10. h c+2h3mp c→h e+2h3mp e
   h c H+ [cytosol] + 2h3mp c 2 hydroxy 3 methyl pentanoate [cytosol] → h e H+ [extracellular space] + 2h3mp e 2 hydroxy 3 methyl pentanoate [extracellular space]

11. 2h3mp_e⇌
   2h3mp e 2 hydroxy 3 methyl pentanoate [extracellular space] → 2h3mp_e_2 hydroxy 3 methyl pentanoate_C6H8O6PS [outside]

12. h e+ser D e→h c+ser D c
   h e H+ [extracellular space] + ser D e D-Serine [extracellular space] → h c H+ [cytosol] + ser D c D-Serine [cytosol]
   Genes: WP_011680847 or WP_014608109

13. 4abut e+h e⇌4abut c+h c
   4abut e 4-Aminobutanoate [extracellular space] + h e H+ [extracellular space] ⇌ 4abut c 4-Aminobutanoate [cytosol] + h c H+ [cytosol]

14. h e+ile L e⇌h c+ile L c
   h e H+ [extracellular space] + ile L e L-Isoleucine [extracellular space] ⇌ h c H+ [cytosol] + ile L c L-Isoleucine [cytosol]
   Genes: WP_014608489

15. gly e+h e⇌gly c+h c
   h e H+ [extracellular space] + gly e Glycine [extracellular space] ⇌ h c H+ [cytosol] + gly c Glycine [cytosol]
   Genes: WP_011680847 or WP_014608109

16. h c+2mba c⇌h e+2mba e
   h c H+ [cytosol] + 2mba c 2 methyl butanoic acid [cytosol] ⇌ h e H+ [extracellular space] + 2mba e 2 methyl butanoic acid [extracellular space]

17. 2mba_e⇌
   2mba e 2 methyl butanoic acid [extracellular space] → 2mba_e_2 methyl butanoic acid_C5H9O2 [outside]

18. h e+ura e→h c+ura c
   ura e Uracil [extracellular space] + h e H+ [extracellular space] → h c H+ [cytosol] + ura c Uracil [cytosol]
   Genes: WP_011680858

19. 2.0h c+0.5o2 c+mql7 c⇌h2o c+2.0h e+mqn7 c
   2 h c H+ [cytosol] + mql7_c_Menaquinol 7 C46H66O2 [cytosol] + 0.5 o2 c O2 O2 [cytosol] → mqn7_c_Menaquinone 7 C46H64O2 [cytosol] + 2 h e H+ [extracellular space] + h2o c H2O H2O [cytosol] Closed in the default model.

20. h e+orot e→h c+orot c
   h e H+ [extracellular space] + orot_e_Orotate C5H3N2O4 [extracellular space] → h c H+ [cytosol] + orot c Orotate C5H3N2O4 [cytosol]

21. h c+2hxic L c→h e+2hxic L e
   h c H+ [cytosol] + 2hxic L c L 2 hydroxyisocaproate [cytosol] → h e H+ [extracellular space] + 2hxic L e L 2 hydroxyisocaproate [extracellular space]

22. h c+2hxic L c⇌h e+2hxic L e
   h c H+ [cytosol] + 2hxic L c L 2 hydroxyisocaproate [cytosol] ⇌ h e H+ [extracellular space] + 2hxic L e L 2 hydroxyisocaproate [extracellular space]

23. 2hxic L e⇌
   2hxic L e L 2 hydroxyisocaproate [extracellular space] → 2hxic__L_e_L 2 hydroxyisocaproate_C6H11O3 [outside]

24. h e+phe L e→h c+phe L c
   h e H+ [extracellular space] + phe L e L-Phenylalanine [extracellular space] → h c H+ [cytosol] + phe L c L-Phenylalanine [cytosol]
   Genes: WP_011680847 or WP_014608109 or WP_002951311

25. h c+2h3mb c→h e+2h3mb e
   h c H+ [cytosol] + 2h3mb c 2 hydroxy 3 methyl butanoate [cytosol] → h e H+ [extracellular space] + 2h3mb e 2 hydroxy 3 methyl butanoate [extracellular space]

26. 2h3mb_e⇌
   2h3mb e 2 hydroxy 3 methyl butanoate [extracellular space] → 2h3mb_e_2 hydroxy 3 methyl butanoate_C6H8O6PS [outside]

27. h e+his L e→h c+his L c
   h e H+ [extracellular space] + his L e L-Histidine [extracellular space] → h c H+ [cytosol] + his L c L-Histidine [cytosol]

28. akg e+h e⇌akg c+h c
   akg e 2-Oxoglutarate [extracellular space] + h e H+ [extracellular space] ⇌ akg c 2-Oxoglutarate [cytosol] + h c H+ [cytosol]

29. h e+xtsn e⇌h c+xtsn c
   xtsn e Xanthosine [extracellular space] + h e H+ [extracellular space] ⇌ h c H+ [cytosol] + xtsn c Xanthosine [cytosol]

30. ala D e+h e⇌ala D c+h c
   ala D e D-Alanine [extracellular space] + h e H+ [extracellular space] ⇌ h c H+ [cytosol] + ala D c D-Alanine [cytosol]
   Genes: WP_011680847 or WP_014608109

31. h e+lys L e⇌h c+lys L c
   h e H+ [extracellular space] + lys L e L-Lysine [extracellular space] ⇌ h c H+ [cytosol] + lys L c L-Lysine [cytosol]
   Genes: WP_011680847 or WP_014608109 or WP_002951311

32. glu L e+h e⇌glu L c+h c
   glu L e L-Glutamate [extracellular space] + h e H+ [extracellular space] ⇌ h c H+ [cytosol] + glu L c L-Glutamate [cytosol]
   Genes: WP_014621156

33. glu L c⇌glu L e
   glu L c L-Glutamate [cytosol] ⇌ glu L e L-Glutamate [extracellular space]

34. atp c+h2o c+glu L e→adp c+glu L c+h c+pi c, EC 3.6.3.21
   glu L e L-Glutamate [extracellular space] + atp c ATP C10H12N5O13P3 [cytosol] + h2o c H2O H2O [cytosol] → pi c Phosphate [cytosol] + adp c ADP C10H12N5O10P2 [cytosol] + h c H+ [cytosol] + glu L c L-Glutamate [cytosol]

35. h e+pnto R e⇌h c+pnto R c
   pnto R e (R)-Pantothenate [extracellular space] + h e H+ [extracellular space] ⇌ h c H+ [cytosol] + pnto R c (R)-Pantothenate [cytosol]

36. h e+lac D e⇌h c+lac D c
   h e H+ [extracellular space] + lac D e D-Lactate [extracellular space] ⇌ h c H+ [cytosol] + lac D c D-Lactate [cytosol]

37. h c+3mba c⇌h e+3mba e
   h c H+ [cytosol] + 3mba c 3 methylbutanoic acid [cytosol] ⇌ h e H+ [extracellular space] + 3mba e 3 methylbutanoic acid [extracellular space]

38. 3mba_e⇌
   3mba e 3 methylbutanoic acid [extracellular space] → 3mba_e_3 methylbutanoic acid_C5H9O2 [outside]

39. h e+hxan e→h c+hxan c
   hxan e Hypoxanthine [extracellular space] + h e H+ [extracellular space] → h c H+ [cytosol] + hxan c Hypoxanthine [cytosol]
   Genes: WP_014621163

40. h e+fol e⇌h c+fol c
   fol e Folate [extracellular space] + h e H+ [extracellular space] ⇌ h c H+ [cytosol] + fol c Folate [cytosol]

41. cit e+h e⇌cit c+h c
   h e H+ [extracellular space] + cit e Citrate [extracellular space] ⇌ h c H+ [cytosol] + cit c Citrate [cytosol]

42. cit c+h e⇌h c+cit e
   h e H+ [extracellular space] + cit c Citrate [cytosol] → h c H+ [cytosol] + cit e Citrate [extracellular space] Closed in the default model.

43. h e+pyr e⇌h c+pyr c
   h e H+ [extracellular space] + pyr e Pyruvate [extracellular space] ⇌ h c H+ [cytosol] + pyr c Pyruvate [cytosol]

44. h e+val L e⇌h c+val L c
   h e H+ [extracellular space] + val L e L-Valine [extracellular space] ⇌ h c H+ [cytosol] + val L c L-Valine [cytosol]
   Genes: WP_014608489 or WP_014608109 or WP_002951311

45. h e+lac L e⇌h c+lac L c
   h e H+ [extracellular space] + lac L e L-Lactate [extracellular space] ⇌ h c H+ [cytosol] + lac L c L-Lactate [cytosol]

46. h e+succ e⇌h c+succ c
   h e H+ [extracellular space] + succ e Succinate [extracellular space] ⇌ h c H+ [cytosol] + succ c Succinate [cytosol]

47. cys L e+h e⇌cys L c+h c
   h e H+ [extracellular space] + cys L e L-Cysteine [extracellular space] ⇌ h c H+ [cytosol] + cys L c L-Cysteine [cytosol]

48. ala L e+h e⇌ala L c+h c
   h e H+ [extracellular space] + ala L e L-Alanine [extracellular space] ⇌ h c H+ [cytosol] + ala L c L-Alanine [cytosol]
   Genes: WP_011680847 or WP_014608109

49. ala L e+na1 e⇌ala L c+na1 c
   na1 e Sodium [extracellular space] + ala L e L-Alanine [extracellular space] ⇌ na1 c Sodium [cytosol] + ala L c L-Alanine [cytosol]
   Genes: WP_014621564 or WP_011680847 or WP_014608109

50. na1 e⇌na1 c
   na1 e Sodium [extracellular space] ⇌ na1 c Sodium [cytosol]

51. h e+leu L e⇌h c+leu L c
   h e H+ [extracellular space] + leu L e L-Leucine [extracellular space] ⇌ h c H+ [cytosol] + leu L c L-Leucine [cytosol]
   Genes: WP_014608489 or WP_014608109 or WP_002951311

52. pep c+gal e⇌pyr c+dgal6p c
   gal e D-Galactose [extracellular space] + pep c Phosphoenolpyruvate [cytosol] ⇌ dgal6p c D-Galactose 6-phosphate [cytosol] + pyr c Pyruvate [cytosol]

53. pep c+malttr e⇌pyr c+malttr6p c
   malttr e Maltotriose C18H32O16 [extracellular space] + pep c Phosphoenolpyruvate [cytosol] ⇌ malttr6p c [cytosol] + pyr c Pyruvate [cytosol]

54. hxan e⇌hxan c
   hxan e Hypoxanthine [extracellular space] ⇌ hxan c Hypoxanthine [cytosol]

55. h e+met L e→h c+met L c
   h e H+ [extracellular space] + met L e L-Methionine [extracellular space] → h c H+ [cytosol] + met L c L-Methionine [cytosol]

56. met L c+h e→h c+met L e
   h e H+ [extracellular space] + met L c L-Methionine [cytosol] → h c H+ [cytosol] + met L e L-Methionine [extracellular space]

57. atp c+h2o c+met L e→adp c+h c+met L c+pi c
   met L e L-Methionine [extracellular space] + atp c ATP C10H12N5O13P3 [cytosol] + h2o c H2O H2O [cytosol] → pi c Phosphate [cytosol] + adp c ADP C10H12N5O10P2 [cytosol] + h c H+ [cytosol] + met L c L-Methionine [cytosol]
   Genes: WP_002949597 or WP_014608646

58. 2.0pi c+f6p e→f6p c+2.0pi e
   2 pi c Phosphate [cytosol] + f6p e D-Fructose 6-phosphate [extracellular space] → 2 pi e Phosphate [extracellular space] + f6p c D-Fructose 6-phosphate [cytosol]

59. f6p e⇌f6p c
   f6p e D-Fructose 6-phosphate [extracellular space] ⇌ f6p c D-Fructose 6-phosphate [cytosol]

60. atp c+h2o c+pi e→adp c+h c+2.0pi c, EC 3.6.3.27
   pi e Phosphate [extracellular space] + atp c ATP C10H12N5O13P3 [cytosol] + h2o c H2O H2O [cytosol] → 2 pi c Phosphate [cytosol] + adp c ADP C10H12N5O10P2 [cytosol] + h c H+ [cytosol]

61. 2.0pi c+man6p e→man6p c+2.0pi e
   2 pi c Phosphate [cytosol] + man6p e D-Mannose 6-phosphate [extracellular space] → 2 pi e Phosphate [extracellular space] + man6p c D-Mannose 6-phosphate [cytosol]

62. 3.0adp c+3.0pi c+10.0h e→3.0atp c+7.0h c+3.0h2o c
   3 pi c Phosphate [cytosol] + 3 adp c ADP C10H12N5O10P2 [cytosol] + 10 h e H+ [extracellular space] → 7 h c H+ [cytosol] + 3 atp c ATP C10H12N5O13P3 [cytosol] + 3 h2o c H2O H2O [cytosol]

63. 2.0pi c+g6p e→g6p c+2.0pi e
   2 pi c Phosphate [cytosol] + g6p e D-Glucose 6-phosphate [extracellular space] → 2 pi e Phosphate [extracellular space] + g6p c D-Glucose 6-phosphate [cytosol]

64. h e+ile L e⇌h c+ile L c
   h e H+ [extracellular space] + ile L e L-Isoleucine [extracellular space] → h c H+ [cytosol] + ile L c L-Isoleucine [cytosol] Closed in the default model.

65. h e+tsul e→h c+tsul c
   h e H+ [extracellular space] + tsul e Thiosulfate [extracellular space] → h c H+ [cytosol] + tsul c Thiosulfate [cytosol]
   Genes: WP_014622000

66. asp L e+h e→asp L c+h c
   h e H+ [extracellular space] + asp L e L-Aspartate [extracellular space] → h c H+ [cytosol] + asp L c L-Aspartate [cytosol]
   Genes: WP_014621156

67. asp L c⇌asp L e
   asp L c L-Aspartate [cytosol] ⇌ asp L e L-Aspartate [extracellular space]

68. atp c+h2o c+asp L e→adp c+asp L c+h c+pi c, EC 3.6.3.21
   asp L e L-Aspartate [extracellular space] + atp c ATP C10H12N5O13P3 [cytosol] + h2o c H2O H2O [cytosol] → pi c Phosphate [cytosol] + adp c ADP C10H12N5O10P2 [cytosol] + h c H+ [cytosol] + asp L c L-Aspartate [cytosol]

69. asp L e+na1 e→asp L c+na1 c
   na1 e Sodium [extracellular space] + asp L e L-Aspartate [extracellular space] → na1 c Sodium [cytosol] + asp L c L-Aspartate [cytosol]
   Genes: WP_014621156

70. h e+mn2 e→h c+mn2 c
   h e H+ [extracellular space] + mn2 e Manganese [extracellular space] → h c H+ [cytosol] + mn2 c Manganese [cytosol]
   Genes: WP_014621387

71. ala L e+h e→ala L c+h c
   h e H+ [extracellular space] + ala L e L-Alanine [extracellular space] → h c H+ [cytosol] + ala L c L-Alanine [cytosol]

72. h e+ribflv e→h c+ribflv c
   h e H+ [extracellular space] + ribflv e Riboflavin C17H20N4O6 [extracellular space] → h c H+ [cytosol] + ribflv c Riboflavin C17H20N4O6 [cytosol]

73. gly e+h e→gly c+h c
   h e H+ [extracellular space] + gly e Glycine [extracellular space] → h c H+ [cytosol] + gly c Glycine [cytosol]

74. ade e+h e→ade c+h c
   h e H+ [extracellular space] + ade e Adenine [extracellular space] → ade c Adenine [cytosol] + h c H+ [cytosol]

75. h e+lipoate e→h c+lipoate c
   lipoate e Lipoate [extracellular space] + h e H+ [extracellular space] → h c H+ [cytosol] + lipoate c Lipoate [cytosol]
   Genes: WP_014621575

76. h e+ser L e→h c+ser L c
   h e H+ [extracellular space] + ser L e L-Serine [extracellular space] → h c H+ [cytosol] + ser L c L-Serine [cytosol]
   Genes: WP_011680847 or WP_014608109

77. h e+val L e⇌h c+val L c
   h e H+ [extracellular space] + val L e L-Valine [extracellular space] → h c H+ [cytosol] + val L c L-Valine [cytosol] Closed in the default model.

78. h e+trp L e→h c+trp L c
   h e H+ [extracellular space] + trp L e L-Tryptophan [extracellular space] → h c H+ [cytosol] + trp L c L-Tryptophan [cytosol]
   Genes: WP_011680847 or WP_014608109 or WP_002951311

79. h e+thr L e→h c+thr L c
   thr L e L-Threonine [extracellular space] + h e H+ [extracellular space] → thr L c L-Threonine [cytosol] + h c H+ [cytosol]

80. his L c+h e→h c+his L e
   h e H+ [extracellular space] + his L c L-Histidine [cytosol] → h c H+ [cytosol] + his L e L-Histidine [extracellular space]

81. atp c+h2o c+his L e→adp c+h c+his L c+pi c, EC 3.6.3.21
   his L e L-Histidine [extracellular space] + atp c ATP C10H12N5O13P3 [cytosol] + h2o c H2O H2O [cytosol] → pi c Phosphate [cytosol] + adp c ADP C10H12N5O10P2 [cytosol] + h c H+ [cytosol] + his L c L-Histidine [cytosol]

82. pro L c+h e→h c+pro L e
   pro L c L-Proline [cytosol] + h e H+ [extracellular space] → pro L e L-Proline [extracellular space] + h c H+ [cytosol]

83. atp c+h2o c+pro L e→adp c+h c+pi c+pro L c
   pro L e L-Proline [extracellular space] + atp c ATP C10H12N5O13P3 [cytosol] + h2o c H2O H2O [cytosol] → pi c Phosphate [cytosol] + adp c ADP C10H12N5O10P2 [cytosol] + h c H+ [cytosol] + pro L c L-Proline [cytosol]

84. h e+so4 e→h c+so4 c
   so4 e Sulfate [extracellular space] + h e H+ [extracellular space] → h c H+ [cytosol] + so4 c Sulfate [cytosol]

85. h e+xan e→h c+xan c
   h e H+ [extracellular space] + xan e Xanthine [extracellular space] → h c H+ [cytosol] + xan c Xanthine [cytosol]
   Genes: WP_011680858

86. h e+thymd e→h c+thymd c
   thymd e Thymidine C10H14N2O5 [extracellular space] + h e H+ [extracellular space] → thymd c Thymidine C10H14N2O5 [cytosol] + h c H+ [cytosol]

87. h e+drib e→h c+drib c
   h e H+ [extracellular space] + drib e Deoxyribose C5H10O4 [extracellular space] → h c H+ [cytosol] + drib c Deoxyribose C5H10O4 [cytosol]

88. h e+hdca e→h c+hdca c
   h e H+ [extracellular space] + hdca e Hexadecanoate (n-C16:0) [extracellular space] → h c H+ [cytosol] + hdca c Hexadecanoate (n-C16:0) [cytosol]

89. h e+k e→h c+k c
   h e H+ [extracellular space] + k e Potassium [extracellular space] → h c H+ [cytosol] + k c Potassium [cytosol]

90. k c+nh4 e→nh4 c+k e
   k c Potassium [cytosol] + nh4 e Ammonium [extracellular space] → nh4 c Ammonium [cytosol] + k e Potassium [extracellular space]
   Genes: WP_014621245

91. k e⇌k c
   k e Potassium [extracellular space] ⇌ k c Potassium [cytosol]

92. nh4 c⇌nh4 e
   nh4 c Ammonium [cytosol] ⇌ nh4 e Ammonium [extracellular space]

93. nh4 e⇌nh4 c
   nh4 e Ammonium [extracellular space] ⇌ nh4 c Ammonium [cytosol]
   Genes: WP_014621245

94. h e+ins e→h c+ins c
   h e H+ [extracellular space] + ins e Inosine [extracellular space] → h c H+ [cytosol] + ins c Inosine [cytosol]

95. h e+tyr L e→h c+tyr L c
   h e H+ [extracellular space] + tyr L e L-Tyrosine [extracellular space] → tyr L c L-Tyrosine [cytosol] + h c H+ [cytosol]
   Genes: WP_011680847 or WP_014608109 or WP_002951311

96. asn L e+h e→asn L c+h c
   asn L e L-Asparagine [extracellular space] + h e H+ [extracellular space] → h c H+ [cytosol] + asn L c L-Asparagine [cytosol]

97. gsn e+h e→gsn c+h c
   h e H+ [extracellular space] + gsn e Guanosine [extracellular space] → h c H+ [cytosol] + gsn c Guanosine [cytosol]

98. h e+leu L e⇌h c+leu L c
   h e H+ [extracellular space] + leu L e L-Leucine [extracellular space] → h c H+ [cytosol] + leu L c L-Leucine [cytosol] Closed in the default model.

99. csn e+h e→csn c+h c
   h e H+ [extracellular space] + csn e Cytosine [extracellular space] → h c H+ [cytosol] + csn c Cytosine [cytosol]

100. gua e+h e→gua c+h c
   gua e Guanine [extracellular space] + h e H+ [extracellular space] → h c H+ [cytosol] + gua c Guanine [cytosol]
   Genes: WP_014621163

101. arg L e+h e→arg L c+h c
   arg L e L-Arginine [extracellular space] + h e H+ [extracellular space] → h c H+ [cytosol] + arg L c L-Arginine [cytosol]

102. orn c+arg L e⇌arg L c+orn e
   arg L e L-Arginine [extracellular space] + orn c Ornithine [cytosol] ⇌ orn e Ornithine [extracellular space] + arg L c L-Arginine [cytosol]
   Genes: WP_014608109

103. for e+h e→for c+h c
   for e Formate [extracellular space] + h e H+ [extracellular space] → for c Formate [cytosol] + h c H+ [cytosol]

104. h e+rib D e→h c+rib D c
   h e H+ [extracellular space] + rib D e D-Ribose [extracellular space] → h c H+ [cytosol] + rib D c D-Ribose [cytosol]

105. atp c+h2o c+rib D c→adp c+h c+pi c+rib D e
   rib D c D-Ribose [cytosol] + atp c ATP C10H12N5O13P3 [cytosol] + h2o c H2O H2O [cytosol] → pi c Phosphate [cytosol] + adp c ADP C10H12N5O10P2 [cytosol] + h c H+ [cytosol] + rib D e D-Ribose [extracellular space]
   Genes: WP_014621485

106. rib D e⇌rib D c
   rib D e D-Ribose [extracellular space] ⇌ rib D c D-Ribose [cytosol]

107. atp c+h2o c+rib D e→adp c+h c+pi c+rib D c, EC 3.6.3.17
   rib D e D-Ribose [extracellular space] + atp c ATP C10H12N5O13P3 [cytosol] + h2o c H2O H2O [cytosol] → pi c Phosphate [cytosol] + adp c ADP C10H12N5O10P2 [cytosol] + h c H+ [cytosol] + rib D c D-Ribose [cytosol]

108. glu L e+na1 e→glu L c+na1 c
   na1 e Sodium [extracellular space] + glu L e L-Glutamate [extracellular space] → na1 c Sodium [cytosol] + glu L c L-Glutamate [cytosol]
   Genes: WP_014621156

109. ura e⇌ura c
   ura e Uracil [extracellular space] ⇌ ura c Uracil [cytosol]
   Genes: WP_011680858

110. oxa e⇌oxa c
   oxa e Oxalate [extracellular space] ⇌ oxa c Oxalate [cytosol]

111. atp c+h2o c+arsbet e→adp c+h c+pi c+arsbet c
   arsbet e ARSENOBETAINE [extracellular space] + atp c ATP C10H12N5O13P3 [cytosol] + h2o c H2O H2O [cytosol] → pi c Phosphate [cytosol] + adp c ADP C10H12N5O10P2 [cytosol] + h c H+ [cytosol] + arsbet c ARSENOBETAINE [cytosol]
   Genes: WP_014621745

112. WTA40r glcnac c→WTA40r glcnac w
   WTA40r glcnac c [2-(betaGlcNac)-Rbo-P]n-[2-(alphaGlcNac)-Rbo-P]-Gro-P-Gro-P-ManNAc-GlcNAc-PP-undecaprenol [cytosol] → WTA40r glcnac w [2-(betaGlcNac)-Rbo-P]n-[2-(alphaGlcNac)-Rbo-P]-Gro-P-Gro-P-ManNAc-GlcNAc-PP-undecaprenol [wildtype staph aureus]

113. 5dglcn e⇌5dglcn c
   5dglcn e 5-Dehydro-D-gluconate [extracellular space] ⇌ 5dglcn c 5-Dehydro-D-gluconate [cytosol]

114. o2 e⇌o2 c
   o2 e O2 O2 [extracellular space] ⇌ o2 c O2 O2 [cytosol]

115. gam6p e⇌gam6p c
   gam6p e D-Glucosamine 6-phosphate [extracellular space] ⇌ gam6p c D-Glucosamine 6-phosphate [cytosol]

116. glyclt_e⇌
   glyclt e Glycolate C2H3O3 [extracellular space] → glyclt_e_Glycolate C2H3O3_C2H3O3 [outside]

117. pacald c⇌pacald e
   pacald c Phenylacetaldehyde [cytosol] ⇌ pacald e Phenylacetaldehyde [extracellular space]

118. lcts_e⇌
   lcts e Lactose C12H22O11 [extracellular space] → lcts_e_Lactose C12H22O11_C12H22O11 [outside]

119. pydx5p_c⇌
   pydx5p c Pyridoxal 5'-phosphate [cytosol] → pydx5p_c_Pyridoxal 5'-phosphate_C8H8NO6P [outside]

120. 3gmp_e⇌
   3gmp e Guanosine 3 phosphate C10H12N5O8P [extracellular space] → 3gmp_e_Guanosine 3 phosphate C10H12N5O8P_C10H12N5O8P [outside]

121. dhap e⇌dhap c
   dhap e Dihydroxyacetone phosphate [extracellular space] ⇌ dhap c Dihydroxyacetone phosphate [cytosol]

122. arab L e⇌arab L c
   arab L e L-Arabinose [extracellular space] ⇌ arab L c L-Arabinose [cytosol]

123. pep c+malt e→malt6p c+pyr c
   pep c Phosphoenolpyruvate [cytosol] + malt e Maltose C12H22O11 [extracellular space] → pyr c Pyruvate [cytosol] + malt6p c Maltose 6'-phosphate [cytosol]

124. melib e⇌melib c
   melib e Melibiose C12H22O11 [extracellular space] ⇌ melib c Melibiose C12H22O11 [cytosol]

125. ribflv_e⇌
   ribflv e Riboflavin C17H20N4O6 [extracellular space] ⇌ ribflv_e_Riboflavin C17H20N4O6_C17H20N4O6 [outside]

126. atp c+h2o c+gly phe e→adp c+pi c+gly phe c
   gly phe e Gly-Phe [extracellular space] + atp c ATP C10H12N5O13P3 [cytosol] + h2o c H2O H2O [cytosol] → pi c Phosphate [cytosol] + adp c ADP C10H12N5O10P2 [cytosol] + gly phe c Gly-Phe [cytosol]
   Genes: WP_014621555

127. pepm c→pepm w
   pepm c Peptidoglycan monomer: ditrans,octacis-undecaprenyldiphospho-N-acetyl-(N-acetylglucosaminyl)muramoyl-L-alanyl-gamma-D-isoglutaminyl-L-lysyl-(glycyl)5-D-alanyl-D-alanine [cytosol] → pepm w Peptidoglycan monomer: ditrans,octacis-undecaprenyldiphospho-N-acetyl-(N-acetylglucosaminyl)muramoyl-L-alanyl-gamma-D-isoglutaminyl-L-lysyl-(glycyl)5-D-alanyl-D-alanine [wildtype staph aureus]
   Genes: WP_011680760

128. accoa w+pepm w→h c+coa w+pepmcoa w
   pepm w Peptidoglycan monomer: ditrans,octacis-undecaprenyldiphospho-N-acetyl-(N-acetylglucosaminyl)muramoyl-L-alanyl-gamma-D-isoglutaminyl-L-lysyl-(glycyl)5-D-alanyl-D-alanine [wildtype staph aureus] + accoa w Acetyl-CoA [wildtype staph aureus] → coa w Coenzyme A [wildtype staph aureus] + h c H+ [cytosol] + pepmcoa w Acetylated peptidoglycan monomer [wildtype staph aureus]
   Genes: WP_014622042

129. 2.0pepm w→h c+pepd w+udcpdp w
   2 pepm w Peptidoglycan monomer: ditrans,octacis-undecaprenyldiphospho-N-acetyl-(N-acetylglucosaminyl)muramoyl-L-alanyl-gamma-D-isoglutaminyl-L-lysyl-(glycyl)5-D-alanyl-D-alanine [wildtype staph aureus] → udcpdp w Undecaprenyl diphosphate [wildtype staph aureus] + h c H+ [cytosol] + pepd w Peptide C2H4NO2RC2H2NOR [wildtype staph aureus]
   Genes: WP_014621124

130. 78.0h2o c+26.0pepd w→94.0ala D c+26.0h c+PG L w+25.0udcpdp w
   26 pepd w Peptide C2H4NO2RC2H2NOR [wildtype staph aureus] + 78 h2o c H2O H2O [cytosol] → 25 udcpdp w Undecaprenyl diphosphate [wildtype staph aureus] + PG L w Acetylglucosamine--N-acetylmuramoyl-(tetrapeptide) diphospho-undecaprenol dimer with L-(gly)5-D cross-link strand length 26 [wildtype staph aureus] + 26 h c H+ [cytosol] + 94 ala D c D-Alanine [cytosol]

131. h2o c+udcpdp w→h c+pi c+udcpp w
   udcpdp w Undecaprenyl diphosphate [wildtype staph aureus] + h2o c H2O H2O [cytosol] → pi c Phosphate [cytosol] + h c H+ [cytosol] + udcpp w Undecaprenyl phosphate [wildtype staph aureus]
   Genes: WP_014621086

132. udcpp w→udcpp c
   udcpp w Undecaprenyl phosphate [wildtype staph aureus] → udcpp c Undecaprenyl phosphate [cytosol]

133. 9.0h2o c+6.0pepd w→12.0ala D c+6.0h c+PG ST w+5.0udcpdp w
   6 pepd w Peptide C2H4NO2RC2H2NOR [wildtype staph aureus] + 9 h2o c H2O H2O [cytosol] → 5 udcpdp w Undecaprenyl diphosphate [wildtype staph aureus] + PG ST w Acetylglucosamine--N-acetylmuramoyl-(tetrapeptide) diphospho-undecaprenol dimer with L-(gly)5-D cross-link strand length 6 [wildtype staph aureus] + 6 h c H+ [cytosol] + 12 ala D c D-Alanine [cytosol]

134. 0.42PG ST w+0.33WTA40r c→WTA40rPG w
   0.42 PG ST w Acetylglucosamine--N-acetylmuramoyl-(tetrapeptide) diphospho-undecaprenol dimer with L-(gly)5-D cross-link strand length 6 [wildtype staph aureus] + 0.33 WTA40r c (Rbo-P)40-[2-(alphaGlcNac)-Rbo-P]-Gro-P-Gro-P-ManNAc-GlcNAc-PP-undecaprenol [cytosol] → WTA40rPG w Peptidoglycan bound wall teichoic acid [wildtype staph aureus]

135. PG ST w+WTA40r ala w+WTA40r c+WTA40r glcnac c→udcpp c+WTA PG w
   PG ST w Acetylglucosamine--N-acetylmuramoyl-(tetrapeptide) diphospho-undecaprenol dimer with L-(gly)5-D cross-link strand length 6 [wildtype staph aureus] + WTA40r ala w [wildtype staph aureus] + WTA40r glcnac c [2-(betaGlcNac)-Rbo-P]n-[2-(alphaGlcNac)-Rbo-P]-Gro-P-Gro-P-ManNAc-GlcNAc-PP-undecaprenol [cytosol] + WTA40r c (Rbo-P)40-[2-(alphaGlcNac)-Rbo-P]-Gro-P-Gro-P-ManNAc-GlcNAc-PP-undecaprenol [cytosol] → udcpp c Undecaprenyl phosphate [cytosol] + WTA PG w Peptidoglycan bound wall teichoic acid [wildtype staph aureus]

136. abt e←abt c
   abt c L Arabinitol C5H12O5 [cytosol] → abt e L Arabinitol C5H12O5 [extracellular space]

137. abt_e⇌
   abt e L Arabinitol C5H12O5 [extracellular space] → abt_e_L Arabinitol C5H12O5_C5H12O5 [outside]

138. pep c+tre e→pyr c+tre6p c, EC 2.7.1.69
   tre e Trehalose [extracellular space] + pep c Phosphoenolpyruvate [cytosol] → pyr c Pyruvate [cytosol] + tre6p c Alpha,alpha'-Trehalose 6-phosphate [cytosol]

139. tre6p e⇌tre6p c
   tre6p e Alpha,alpha'-Trehalose 6-phosphate [extracellular space] ⇌ tre6p c Alpha,alpha'-Trehalose 6-phosphate [cytosol]

140. nac e⇌nac c
   nac e Nicotinate [extracellular space] ⇌ nac c Nicotinate [cytosol]

141. manb_e⇌
   manb e Mannobiose (beta-1,4) [extracellular space] → manb_e_Mannobiose (beta-1,4)_C12H22O11 [outside]

142. atp c+h2o c+glyb e→adp c+glyb c+h c+pi c
   glyb e Glycine betaine [extracellular space] + atp c ATP C10H12N5O13P3 [cytosol] + h2o c H2O H2O [cytosol] → pi c Phosphate [cytosol] + adp c ADP C10H12N5O10P2 [cytosol] + h c H+ [cytosol] + glyb c Glycine betaine [cytosol]
   Genes: WP_014621745

143. pap_c⇌
   pap c Adenosine 3',5'-bisphosphate [cytosol] ⇌ pap_c_Adenosine 3',5'-bisphosphate_C10H11N5O10P2 [outside]

144. atp c+h2o c+mn2 e→adp c+h c+mn2 c+pi c, EC 3.6.3.35
   mn2 e Manganese [extracellular space] + atp c ATP C10H12N5O13P3 [cytosol] + h2o c H2O H2O [cytosol] → pi c Phosphate [cytosol] + adp c ADP C10H12N5O10P2 [cytosol] + h c H+ [cytosol] + mn2 c Manganese [cytosol]

Subsystem: Transport